Quek2008 - Genome-scale metabolic network of Mus musculus (ankueken/concordant_complexes): Phenylalanine metabolism
Organism: an organism or community that the file does not name
20 reactions.
The model file names no subsystems; reactions are grouped by the subsystem or pathway that their identifiers have in BiGG, VMH, KEGG or MetaCyc, so a group may be only a fragment of its pathway.

1. L-Phenylalanine:2-oxoglutarate aminotransferase (R00694)
   2-Oxoglutarate + L-Phenylalanine <-> L-Glutamate + Phenylpyruvate  (cytosol)

2. Phenylpyruvate:oxygen oxidoreductase (hydroxylating,decarboxylating) (R01372)
   Oxygen + Phenylpyruvate -> CO2 + 2-Hydroxyphenylacetate  (cytosol)

3. rxn03404 (R05001)
   2-Hydroxyphenylacetate -> 2,6-Dihydroxyphenylacetate  (cytosol)

4. Phenylpyruvate keto-enol-isomerase (R01378)
   Phenylpyruvate <-> enol-Phenylpyruvate  (cytosol)

5. L-Phenylalanine:2-oxoglutarate aminotransferase (R00694_mt)
   2-Oxoglutarate_mt [cytosol] + L-Phenylalanine_mt [mitochondria] <-> L-Glutamate_mt [mitochondria] + Phenylpyruvate_mt [mitochondria]

6. Donor:hydrogen-peroxide oxidoreductase (R00698)
   L-Phenylalanine -> 2-Phenylacetamide  (cytosol)

7. L-Phenylalanine carboxy-lyase (R00699)
   L-Phenylalanine -> CO2 + Phenethylamine  (cytosol)

8. Phenethylamine:oxygen oxidoreductase (deaminating) (R02613)
   H2O + Oxygen + Phenethylamine -> NH3 + H2O2 + Phenylacetaldehyde  (cytosol)

9. Phenylacetaldehyde:NAD+ oxidoreductase (R02536)
   H2O + Phenylacetaldehyde <-> NADH + H+ + Phenylacetic acid  (cytosol)

10. Aldehyde:NADP+ oxidoreductase (R02537)
   H2O + Phenylacetaldehyde <-> NADPH + H+ + Phenylacetic acid  (cytosol)

11. L-Phenylalanine,tetrahydrobiopterin:oxygen oxidoreductase (R01795)
   Oxygen + L-Phenylalanine + Tetrahydrobiopterin -> H2O + L-Tyrosine + Dihydrobiopterin  (cytosol)

12. Phenethylamine:oxygen oxidoreductase (deaminating) (R02613_mt)
   H2O_mt [cytosol] + Oxygen_mt [cytosol] + Phenethylamine_mt [mitochondria] -> NH3_mt [cytosol] + H2O2_mt [mitochondria] + Phenylacetaldehyde_mt [mitochondria]

13. rxn04073 (R05841_mt)
   Glycine_mt [cytosol] + Phenylacetyl-CoA_mt [mitochondria] <-> CoA_mt [mitochondria] + Phenylacetylglycine_mt [mitochondria]

14. Succinyl-CoA:acetyl-CoA C-acyltransferase (R00829_mt)
   CoA_mt + 3-Oxoadipyl-CoA_mt -> Acetyl-CoA_mt + Succinyl-CoA_mt  (mitochondria)

15. rxn04073 (R05841)
   Glycine + Phenylacetyl-CoA <-> Phenylacetylglycine  (cytosol)

16. (3S)-3-hydroxyacyl-CoA hydro-lyase (R06942)
   H2O + 5-Carboxy-2-pentenoyl-CoA -> (3S)-3-Hydroxyadipyl-CoA  (cytosol)

17. (S)-3-hydroxyacyl-CoA:NAD+ oxidoreductase (R06941)
   (3S)-3-Hydroxyadipyl-CoA -> NADH + H+ + 3-Oxoadipyl-CoA  (cytosol)

18. Succinyl-CoA:acetyl-CoA C-acyltransferase (R00829)
   3-Oxoadipyl-CoA -> Acetyl-CoA + Succinyl-CoA  (cytosol)

19. (3S)-3-hydroxyacyl-CoA hydro-lyase (R06942_mt)
   H2O_mt [cytosol] + 5-Carboxy-2-pentenoyl-CoA_mt [mitochondria] -> (3S)-3-Hydroxyadipyl-CoA_mt [mitochondria]

20. (S)-3-hydroxyacyl-CoA:NAD+ oxidoreductase (R06941_mt)
   NAD+_mt [mitochondria] + (3S)-3-Hydroxyadipyl-CoA_mt [mitochondria] -> NADH_mt [cytosol] + H+_mt [cytosol] + 3-Oxoadipyl-CoA_mt [mitochondria]